Path2Models BMID000000141791: Ether lipid metabolism
Organism: Burkholderia ambifaria (strain ATCC BAA-244 / AMMD)
2 reactions and 7 genes.
The model assigns no subsystems; reactions are grouped by the KEGG pathway of their KEGG reaction, so a group may be only a fragment of its pathway. Arrows are two-way because the pipeline did not curate directions.

1. Plasmenylethanolamine ethanolamine phosphohydrolase, EC 3.1.4.3
   H(+) + phosphoethanolamine + 1-O-(alk-1-enyl)-2-O-acylglycerol <=> 1-(alk-1-enyl)-2-acyl-sn-glycero-3-phosphoethanolamine + H2O  (intracellular)
   Genes: Bamb_1045 or Bamb_1278 or Bamb_3003 or Bamb_3198 or Bamb_3755 or Bamb_4858 or Bamb_5381

2. R07384, EC 2.7.8.1
   H(+) + 1-(alk-1-enyl)-2-acyl-sn-glycero-3-phosphoethanolamine + CMP <=> 1-O-(alk-1-enyl)-2-O-acylglycerol + CDP-ethanolamine(1-)  (intracellular)
   Genes: Bamb_1045 or Bamb_1278 or Bamb_3003 or Bamb_3198 or Bamb_3755 or Bamb_4858 or Bamb_5381